Glycolysis / Gluconeogenesis in an organism or community that the file does not name
Subsystem of 598 (SBRG/Pseudomonas_putida_GEMs), a genome-scale metabolic model of an organism or community that the file does not name. It holds 13 reactions and 16 genes.
The model file names no subsystems; reactions are grouped by the subsystem or pathway that their identifiers have in BiGG, VMH, KEGG or MetaCyc, so a group may be only a fragment of its pathway.

- D-Glycerate 2-phosphate ⇌ H2O + Phosphoenolpyruvate in the cytosol. enolase (EC 4.2.1.11), encoded by 12633_01182.
- ADP + H+ + Phosphoenolpyruvate → ATP + Pyruvate in the cytosol. pyruvate kinase (EC 2.7.1.40), encoded by PP_1362 or 12633_03891.
- CoA + NAD+ + Pyruvate → Acetyl-CoA + CO2 + NADH in the cytosol. pyruvate dehydrogenase (EC 1.2.1, 1.2.1.51, 1.2.4.1), encoded by 12633_00636.
- ATP + H2O + Pyruvate → AMP + 2 H+ + Phosphoenolpyruvate + Phosphate in the cytosol. phosphoenolpyruvate synthase (EC 2.7.9.2), encoded by PP_2082.
- D-Fructose 1,6-bisphosphate ⇌ Dihydroxyacetone phosphate + Glyceraldehyde 3-phosphate in the cytosol. fructose bisphosphate aldolase (EC 4.1.2.13), encoded by PP_4960.
- Dihydroxyacetone phosphate ⇌ Glyceraldehyde 3-phosphate in the cytosol. triose phosphate isomerase (EC 5.3.1.1), encoded by PP_4715.
- Glyceraldehyde 3-phosphate + NAD+ + Phosphate ⇌ 3-Phospho-D-glyceroyl phosphate + H+ + NADH in the cytosol. glyceraldehyde 3 phosphate dehydrogenase (EC 1.2.1.12), encoded by 12633_01655 or 12633_01031.
- 3-Phospho-D-glycerate + ATP ⇌ 3-Phospho-D-glyceroyl phosphate + ADP in the cytosol. phosphoglycerate kinase (EC 2.7.2.3), encoded by PP_4963.
- Glyceraldehyde 3-phosphate + NADP+ + Phosphate ⇌ 3-Phospho-D-glyceroyl phosphate + H+ + NADPH in the cytosol. Glyceraldehyde-3-phosphate dehydrogenase (NAD(P)+) (phosphorylating) (EC 1.2.1.13, 1.2.1.59), encoded by PP_0665 or PP_3443.
- D-Fructose 1,6-bisphosphate + H2O → D-Fructose 6-phosphate + Phosphate in the cytosol. fructose bisphosphatase (EC 3.1.3.11), encoded by 12633_05162.
- D-Glucose 6-phosphate ⇌ D-Fructose 6-phosphate in the cytosol. glucose 6 phosphate isomerase (EC 5.3.1.9), encoded by 12633_04732.
- ATP + D-Glucose 1-phosphate + H+ → ADPglucose + Diphosphate in the cytosol. glucose 1 phosphate adenylyltransferase (EC 2.7.7.27), no gene assigned.
- D-Glycerate 2-phosphate ⇌ 3-Phospho-D-glycerate in the cytosol. phosphoglycerate mutase (EC 5.4.2.1), encoded by 12633_03555 or 12633_05175.

Genes: 12633_01182, PP_4960, 12633_05162, 12633_01655, 12633_01031, 12633_00636, 12633_04732, PP_4963, 12633_03555, 12633_05175, PP_2082, PP_1362, 12633_03891, PP_4715, PP_0665, PP_3443